Pathway: Metabolic pathways - Nicotiana tabacum (common tobacco) (part 5 of 15)
KEGG pathway nta01100
Organism: Nicotiana tabacum (common tobacco) (Eukaryotes > Plants > Eudicots > Nightshade family)
Projected from a reference pathway through KEGG orthologs, so not all of it need apply to this organism.

## Pyrimidine degradation, uracil => beta-alanine, thymine => 3-aminoisobutanoate (module M00046, complete in this genome)
6. (R)-3-Ureidoisobutyrate <=> (R)-3-Amino-2-methylpropanoate. (R)-3-Ureidoisobutyrate + H2O <=> (R)-3-Amino-2-methylpropanoate + CO2 + Ammonia (R04666, EC 3.5.1.6). Catalysed by beta-ureidopropionase: 107771508, 107801282.

## Glyoxylate cycle (module M00012, complete in this genome)
1. Acetyl-CoA + Oxaloacetate <=> Citrate. Reaction R00351 (cit1, 107791757, 107815303, 107822424), as in step 1 of module M00009.
2. Citrate <=> cis-Aconitate. Reaction R01325 (107759563, 107774559, 107776610, ACO, 107779772, 107825601), as in step 2 of module M00009.
3. cis-Aconitate <=> Isocitrate. Reaction R01900 (107759563, 107774559, 107776610, ACO, 107779772, 107825601), as in step 2 of module M00009.
4. Isocitrate <=> Glyoxylate. Isocitrate <=> Succinate + Glyoxylate (R00479, EC 4.1.3.1). Catalysed by isocitrate/methylisocitrate lyase: 107762182, 107818961, 107828227, 107829652.
5. Acetyl-CoA + Glyoxylate <=> (S)-Malate. (S)-Malate + CoA <=> Acetyl-CoA + H2O + Glyoxylate (R00472, EC 2.3.3.9). Catalysed by malate synthase: 107761798, 107787412.
6. (S)-Malate <=> Oxaloacetate. Reaction R00342 (107763505, NtRed-2, 107773752, 107810010, 107817292, 107823900, 107775935, 107780752, 107783258, 107787080, 107788327, 107791114, 107791360, 107795174, 107797501, gMDH, 107820966, 107821463), as in step 10 of module M00009.

## Threonine biosynthesis, aspartate => homoserine => threonine (module M00018, complete in this genome)
1. L-Aspartate <=> 4-Phospho-L-aspartate. Reaction R00480 (107813003, 107820047, 107785574, 107787859, 107792492, 107794170), as in step 1 of module M00527.
2. 4-Phospho-L-aspartate <=> L-Aspartate 4-semialdehyde. Reaction R02291 (107813234, 107820046), as in step 2 of module M00527.
3. L-Aspartate 4-semialdehyde <=> L-Homoserine. L-Homoserine + NAD+ <=> L-Aspartate 4-semialdehyde + NADH + H+ (R01773, EC 1.1.1.3). Catalysed by bifunctional aspartokinase / homoserine dehydrogenase 1: 107785574, 107787859, 107792492, 107794170. Alternatively: L-Homoserine + NADP+ <=> L-Aspartate 4-semialdehyde + NADPH + H+ (R01775, EC 1.1.1.3). Catalysed by bifunctional aspartokinase / homoserine dehydrogenase 1: 107785574, 107787859, 107792492, 107794170.
4. L-Homoserine <=> O-Phospho-L-homoserine. ATP + L-Homoserine <=> ADP + O-Phospho-L-homoserine (R01771, EC 2.7.1.39). Catalysed by homoserine kinase: 107773282, 107789588, 107807485, 107811011.
5. O-Phospho-L-homoserine <=> L-Threonine. O-Phospho-L-homoserine + H2O <=> L-Threonine + Orthophosphate (R01466, EC 4.2.3.1). Catalysed by threonine synthase: 107767400, 107771544, 107785910, 107798068, 107803812, 107818452.

## C4-dicarboxylic acid cycle, NAD - malic enzyme type (module M00171, complete in this genome)
1. Phosphoenolpyruvate <=> Oxaloacetate. Orthophosphate + Oxaloacetate <=> H2O + Phosphoenolpyruvate + CO2 (R00345, EC 4.1.1.31). Catalysed by phosphoenolpyruvate carboxylase: 107759530, 107762239, 107763355, PEPC (107777405), 107798381, 107799672, 107807412, 107825450, 107830003, 107830408.
2. Oxaloacetate <=> L-Aspartate. L-Aspartate + 2-Oxoglutarate <=> Oxaloacetate + L-Glutamate (R00355, EC 2.6.1.1). Catalysed by aspartate aminotransferase, chloroplastic: 107763872, 107820992; aspartate aminotransferase, cytoplasmic: 107773771, 107778680, 107800998, 107825707; aspartate aminotransferase, mitochondrial: 107784587, 107788146, 107795133, 107801037.
3. L-Aspartate <=> Oxaloacetate. Reaction R00355 (107763872, 107820992, 107773771, 107778680, 107800998, 107825707, 107784587, 107788146, 107795133, 107801037), as in step 2 of module M00171.
4. Oxaloacetate <=> (S)-Malate. Reaction R00342 (107763505, NtRed-2, 107773752, 107810010, 107817292, 107823900, 107775935, 107780752, 107783258, 107787080, 107788327, 107791114, 107791360, 107795174, 107797501, gMDH, 107820966, 107821463), as in step 10 of module M00009.
5. (S)-Malate <=> Pyruvate. (S)-Malate + NAD+ <=> Pyruvate + CO2 + NADH + H+ (R00214, EC 1.1.1.39). Catalysed by malate dehydrogenase (decarboxylating): 107775826, 107796436, 107805341, 107806354, 107810978.
6. Pyruvate <=> L-Alanine. L-Alanine + 2-Oxoglutarate <=> Pyruvate + L-Glutamate (R00258, EC 2.6.1.2). Catalysed by alanine transaminase: 107788950, 107795521, 107800103, 107821527; glutamate--glyoxylate aminotransferase: 107797758, 107803058, 107806358, 107829867.
7. L-Alanine <=> Pyruvate. Reaction R00258 (107788950, 107795521, 107800103, 107821527, 107797758, 107803058, 107806358, 107829867), as in step 6 of module M00171.
8. Pyruvate <=> Phosphoenolpyruvate. ATP + Pyruvate + Orthophosphate <=> AMP + Phosphoenolpyruvate + Diphosphate (R00206, EC 2.7.9.1). Catalysed by pyruvate, orthophosphate dikinase: 107776231, 107780718.

## Pyrimidine deoxyribonucleotide biosynthesis, UDP => dTTP (module M00938, complete in this genome)
1. UDP <=> dUDP. Reaction R02018 (107770366, 107803584, RNR1b, 107829206, 107781035, 107807196), as in step 7 of module M00053.
2. dUDP <=> dUTP. Reaction R02331 (107762688, NDPK2, 107768706, 107771678, 107776175, 107782115, 107790563, 107805583, 107814371, 107816394, 107817868, 107825581, 107829496), as in step 8 of module M00053.
3. dUTP <=> dUMP. dUTP + H2O <=> dUMP + Diphosphate (R02100, EC 3.6.1.23). Catalysed by dUTP diphosphatase: 107759974, 107775275, 107824504, 107824833, 107826005.
4. dUMP <=> dTMP. dUMP + 5,10-Methylenetetrahydrofolate <=> Dihydrofolate + dTMP (R02101, EC 2.1.1.45). Catalysed by dihydrofolate reductase / thymidylate synthase: 107792811, 107794251.
5. dTMP <=> dTDP. ATP + dTMP <=> ADP + dTDP (R02094, EC 2.7.4.9). Catalysed by dTMP kinase: 107767328, 107767530, 107768472, 107818071.
6. dTDP <=> dTTP. ATP + dTDP <=> ADP + dTTP (R02093, EC 2.7.4.6). Catalysed by nucleoside-diphosphate kinase: 107762688, NDPK2, 107768706, 107771678, 107776175, 107782115, 107790563, 107805583, 107814371, 107816394, 107817868, 107825581, 107829496.

## Thiamine biosynthesis, plants, AIR (+ NAD+) => TMP/thiamine/TPP (module M00897, complete in this genome)
1. Glycine + NAD+ <=> ADP-5-ethyl-4-methylthiazole-2-carboxylate. NAD+ + Glycine + [Protein]-L-cysteine <=> ADP-5-ethyl-4-methylthiazole-2-carboxylate + Nicotinamide + [Protein]-dehydroalanine + 3 H2O (R10685, EC 2.4.2.60). Catalysed by cysteine-dependent adenosine diphosphate thiazole synthase: ThiI (107797059), 107798781.
2. ADP-5-ethyl-4-methylthiazole-2-carboxylate <=> 2-(2-Carboxy-4-methylthiazol-5-yl)ethyl phosphate. Reaction R10711. No gene is listed for this step.
3. New starting compound: Aminoimidazole ribotide <=> 4-Amino-2-methyl-5-(phosphooxymethyl)pyrimidine. Aminoimidazole ribotide + S-Adenosyl-L-methionine <=> 4-Amino-2-methyl-5-(phosphooxymethyl)pyrimidine + 5'-Deoxyadenosine + L-Methionine + Formate + CO (R03472, EC 4.1.99.17). Catalysed by phosphomethylpyrimidine synthase: THIC (107782237), 107810498.
4. 4-Amino-2-methyl-5-(phosphooxymethyl)pyrimidine <=> 4-Amino-5-hydroxymethyl-2-methylpyrimidine diphosphate. ATP + 4-Amino-2-methyl-5-(phosphooxymethyl)pyrimidine <=> ADP + 4-Amino-5-hydroxymethyl-2-methylpyrimidine diphosphate (R04509, EC 2.7.4.7). Catalysed by hydroxymethylpyrimidine kinase / phosphomethylpyrimidine kinase / thiamine-phosphate diphosphorylase: 107767671, 107817826.
5. 4-Amino-5-hydroxymethyl-2-methylpyrimidine diphosphate + 2-(2-Carboxy-4-methylthiazol-5-yl)ethyl phosphate <=> Thiamin monophosphate. 4-Amino-5-hydroxymethyl-2-methylpyrimidine diphosphate + 2-(2-Carboxy-4-methylthiazol-5-yl)ethyl phosphate <=> Thiamin monophosphate + Diphosphate + CO2 (R10712, EC 2.5.1.3). Catalysed by hydroxymethylpyrimidine kinase / phosphomethylpyrimidine kinase / thiamine-phosphate diphosphorylase: 107767671, 107817826.
6. Thiamin monophosphate <=> Thiamine. Thiamin monophosphate + H2O <=> Thiamine + Orthophosphate (R02135, EC 3.1.3.100). Catalysed by ribosome biogenesis GTPase / thiamine phosphate phosphatase: 107787854, 107788041; thiamine phosphate phosphatase / amino-HMP aminohydrolase: 107760555, 107762103, 107768004, 107797028, 107799284, 107819674.
7. Thiamine <=> Thiamin diphosphate. ATP + Thiamine <=> AMP + Thiamin diphosphate (R00619, EC 2.7.6.2). Catalysed by thiamine pyrophosphokinase: 107787643, 107788774, 107803471.

## Guanine ribonucleotide biosynthesis, IMP => GDP,GTP (module M00050, complete in this genome)
1. IMP <=> Xanthosine 5'-phosphate. IMP + NAD+ + H2O <=> Xanthosine 5'-phosphate + NADH + H+ (R01130, EC 1.1.1.205). Catalysed by IMP dehydrogenase: 107760672, 107775294.
2. Xanthosine 5'-phosphate <=> GMP. ATP + Xanthosine 5'-phosphate + Ammonia <=> AMP + Diphosphate + GMP (R01230, EC 6.3.5.2). Catalysed by GMP synthase (glutamine-hydrolysing): 107764380, 107818590. Alternatively: ATP + Xanthosine 5'-phosphate + L-Glutamine + H2O <=> AMP + Diphosphate + GMP + L-Glutamate (R01231, EC 6.3.5.2). Catalysed by GMP synthase (glutamine-hydrolysing): 107764380, 107818590.
3. GMP <=> GDP. ATP + GMP <=> ADP + GDP (R00332, EC 2.7.4.8). Catalysed by guanylate kinase: GK-1 (107768356), 107776379, 107792253, 107798050.
4. GDP <=> GTP. ATP + GDP <=> ADP + GTP (R00330, EC 2.7.4.6). Catalysed by nucleoside-diphosphate kinase: 107762688, NDPK2, 107768706, 107771678, 107776175, 107782115, 107790563, 107805583, 107814371, 107816394, 107817868, 107825581, 107829496.

## Pyrimidine ribonucleotide biosynthesis, UMP => UDP/UTP,CDP/CTP (module M00052, complete in this genome)
1. UMP <=> UDP. ATP + UMP <=> ADP + UDP (R00158, EC 2.7.4.14, 2.7.4.22). Catalysed by uridylate kinase: 107796242, 107811021; UMP-CMP kinase: 107778492, 107779924, 107812008, 107815536, 107830661, 107831858.
2. UDP <=> UTP. ATP + UDP <=> ADP + UTP (R00156, EC 2.7.4.6). Catalysed by nucleoside-diphosphate kinase: 107762688, NDPK2, 107768706, 107771678, 107776175, 107782115, 107790563, 107805583, 107814371, 107816394, 107817868, 107825581, 107829496.
3. UTP <=> CTP. ATP + UTP + Ammonia <=> ADP + Orthophosphate + CTP (R00571, EC 6.3.4.2). Catalysed by CTP synthase: 107766820, 107782029, 107783332, 107784950, 107790774, 107794383, 107805414, 107823440. Alternatively: ATP + UTP + L-Glutamine + H2O <=> ADP + Orthophosphate + CTP + L-Glutamate (R00573, EC 6.3.4.2). Catalysed by CTP synthase: 107766820, 107782029, 107783332, 107784950, 107790774, 107794383, 107805414, 107823440.
4. CTP <=> CDP. ATP + CDP <=> ADP + CTP (R00570, EC 2.7.4.6). Catalysed by nucleoside-diphosphate kinase: 107762688, NDPK2, 107768706, 107771678, 107776175, 107782115, 107790563, 107805583, 107814371, 107816394, 107817868, 107825581, 107829496.

## Flavanone biosynthesis, phenylalanine => naringenin (module M00137, complete in this genome)
1. L-Phenylalanine <=> trans-Cinnamate. Reaction R00697 (palB, pal4, TOBPAL1, NtPAL, 107802063, 107820497, 107831213), as in step 1 of module M00039.
2. trans-Cinnamate <=> 4-Coumarate. Reaction R02253 (CYP73A27, CYP73A47v3, 107812882, CYP73A28, C4H, CYP73A47v1), as in step 2 of module M00039.
3. 4-Coumarate <=> p-Coumaroyl-CoA. Reaction R01616 (107761111, 107761282, 107766072, 107767884, 107769758, 107785405, 107787414, 107790326, 107793030, 4CL2, 107797035, 107798422, 4CL1, 107803813, 107803965, 107810554, 107814113, 107815751, 107824957, 107826655, 107831218), as in step 4 of module M00039.
4. p-Coumaroyl-CoA <=> Naringenin chalcone. p-Coumaroyl-CoA + 3 Malonyl-CoA <=> Naringenin chalcone + 4 CoA + 3 CO2 (R01613, EC 2.3.1.74). Catalysed by chalcone synthase: 107801263, 107801774, 107809744, 107813425, 107813613, 107826422, 107832236.
5. Naringenin chalcone <=> Naringenin. Naringenin <=> Naringenin chalcone (R02446, EC 5.5.1.6). Catalysed by chalcone isomerase: 107770091, CHI (107779699), 107810515, 107825576.

## Tyrosine degradation, tyrosine => homogentisate (module M00044, complete in this genome)
1. L-Tyrosine <=> 3-(4-Hydroxyphenyl)pyruvate. L-Tyrosine + 2-Oxoglutarate <=> 3-(4-Hydroxyphenyl)pyruvate + L-Glutamate (R00734, EC 2.6.1.1, 2.6.1.5, 2.6.1.9). Catalysed by aspartate aminotransferase, chloroplastic: 107763872, 107820992; tyrosine aminotransferase: 107776772, 107788787, 107789747, 107804312, 107804314, 107806169, 107819268, 107819272, 107823705, 107826261; histidinol-phosphate aminotransferase: 107808211, HPA; aspartate aminotransferase, cytoplasmic: 107773771, 107778680, 107800998, 107825707; aspartate aminotransferase, mitochondrial: 107784587, 107788146, 107795133, 107801037; bifunctional aspartate aminotransferase and glutamate/aspartate-prephenate aminotransferase: 107800597, 107801356.
2. 3-(4-Hydroxyphenyl)pyruvate <=> Homogentisate. 3-(4-Hydroxyphenyl)pyruvate + Oxygen <=> Homogentisate + CO2 (R02521, EC 1.13.11.27). Catalysed by 4-hydroxyphenylpyruvate dioxygenase: 107774621, 107832751.
3. Homogentisate <=> 4-Maleylacetoacetate. Homogentisate + Oxygen <=> 4-Maleylacetoacetate (R02519, EC 1.13.11.5). Catalysed by homogentisate 1,2-dioxygenase: 107764203, 107770720.
4. 4-Maleylacetoacetate <=> 4-Fumarylacetoacetate (R03181, EC 5.2.1.2). Catalysed by maleylacetoacetate isomerase: 107773977, 107811585, 107828152, 107831340.
5. 4-Fumarylacetoacetate <=> Acetoacetate + Fumarate. Acetoacetate + Fumarate <=> 4-Fumarylacetoacetate + H2O (R01364, EC 3.7.1.2). Catalysed by fumarylacetoacetase: 107777843, 107817619.

## NAD biosynthesis, aspartate => quinolinate => NAD (module M00115, complete in this genome)
1. L-Aspartate <=> Iminoaspartate. L-Aspartate + Oxygen <=> Iminoaspartate + Hydrogen peroxide (R00481, EC 1.4.3.16). Catalysed by L-aspartate oxidase: 107775324, 107786294, 107793235, 107809102.
2. Iminoaspartate <=> Quinolinate. Quinolinate + 2 H2O + Orthophosphate <=> Iminoaspartate + Glycerone phosphate (R04292, EC 2.5.1.72). Catalysed by quinolinate synthase: 107813484, 107817199.
3. Quinolinate <=> Nicotinate D-ribonucleotide. Nicotinate D-ribonucleotide + Diphosphate + CO2 <=> Quinolinate + 5-Phospho-alpha-D-ribose 1-diphosphate (R03348, EC 2.4.2.19). Catalysed by nicotinate-nucleotide pyrophosphorylase (carboxylating): QPT2B (107820078), 107825849, QPT2A (107829122), QPT1B (107829123).
4. Nicotinate D-ribonucleotide <=> Deamino-NAD+. ATP + Nicotinate D-ribonucleotide <=> Diphosphate + Deamino-NAD+ (R03005, EC 2.7.7.1, 2.7.7.18). Catalysed by nicotinamide mononucleotide adenylyltransferase: 107809265, 107811914.
5. Deamino-NAD+ <=> NAD+. ATP + Deamino-NAD+ + L-Glutamine + H2O <=> AMP + Diphosphate + NAD+ + L-Glutamate (R00257, EC 6.3.5.1). Catalysed by NAD+ synthase (glutamine-hydrolysing): 107805431, 107828249.

## Coenzyme A biosynthesis, pantothenate => CoA (module M00120, complete in this genome)
1. Pantothenate <=> D-4'-Phosphopantothenate. ATP + Pantothenate <=> ADP + D-4'-Phosphopantothenate (R03018, EC 2.7.1.33). Catalysed by type II pantothenate kinase: 107823469, 107829046.
2. D-4'-Phosphopantothenate <=> (R)-4'-Phosphopantothenoyl-L-cysteine. ATP + D-4'-Phosphopantothenate + L-Cysteine <=> AMP + Diphosphate + (R)-4'-Phosphopantothenoyl-L-cysteine (R04230, EC 6.3.2.51). Catalysed by phosphopantothenate---cysteine ligase (ATP): 107794222, 107797793, 107799632, 107821980.
3. (R)-4'-Phosphopantothenoyl-L-cysteine <=> Pantetheine 4'-phosphate. (R)-4'-Phosphopantothenoyl-L-cysteine <=> Pantetheine 4'-phosphate + CO2 (R03269, EC 4.1.1.36). Catalysed by phosphopantothenoylcysteine decarboxylase: 107762248, 107808102, 107818426.
4. Pantetheine 4'-phosphate <=> Dephospho-CoA. ATP + Pantetheine 4'-phosphate <=> Diphosphate + Dephospho-CoA (R03035, EC 2.7.7.3). Catalysed by pantetheine-phosphate adenylyltransferase: 107785577, 107808996.
5. Dephospho-CoA <=> CoA. ATP + Dephospho-CoA <=> ADP + CoA (R00130, EC 2.7.1.24). Catalysed by dephospho-CoA kinase: 107765787, 107766886.

## Biotin biosynthesis, pimeloyl-ACP/CoA => biotin (module M00123, complete in this genome)
1. Pimeloyl-[acyl-carrier protein] <=> 8-Amino-7-oxononanoate. Pimeloyl-[acyl-carrier protein] + L-Alanine <=> 8-Amino-7-oxononanoate + Acyl-carrier protein + CO2 (R10124, EC 2.3.1.47). Catalysed by 8-amino-7-oxononanoate synthase: 107770265, 107779086, 107787987.
2. New starting compound: Pimeloyl-CoA <=> 8-Amino-7-oxononanoate. Pimeloyl-CoA + L-Alanine <=> 8-Amino-7-oxononanoate + CoA + CO2 (R03210, EC 2.3.1.47). Catalysed by 8-amino-7-oxononanoate synthase: 107770265, 107779086, 107787987.
3. 8-Amino-7-oxononanoate <=> 7,8-Diaminononanoate. S-Adenosyl-L-methionine + 8-Amino-7-oxononanoate <=> S-Adenosyl-4-methylthio-2-oxobutanoate + 7,8-Diaminononanoate (R03231, EC 2.6.1.62). Catalysed by bifunctional dethiobiotin synthetase / spermidine---8-amino-7-oxononanoate transaminase: 107768222, 107788123.
4. 7,8-Diaminononanoate <=> Dethiobiotin. ATP + 7,8-Diaminononanoate + CO2 <=> ADP + Orthophosphate + Dethiobiotin (R03182, EC 6.3.3.3). Catalysed by bifunctional dethiobiotin synthetase / spermidine---8-amino-7-oxononanoate transaminase: 107768222, 107788123.
5. Dethiobiotin <=> Biotin. Dethiobiotin + Sulfur donor + 2 S-Adenosyl-L-methionine + 2 e- + 2 H+ <=> Biotin + 2 L-Methionine + 2 5'-Deoxyadenosine (R01078, EC 2.8.1.6). Catalysed by biotin synthase: 107761704, 107809497.

## N-glycan precursor trimming (module M00073, complete in this genome)
1. (Glc)3 (GlcNAc)2 (Man)9 (Asn)1 <=> (Glc)2 (GlcNAc)2 (Man)9 (Asn)1. H2O + G00009 <=> beta-D-Glucose + G00171 (R05979, EC 3.2.1.106). Catalysed by mannosyl-oligosaccharide glucosidase: 107788762, 107796835, 107810418.
2. (Glc)2 (GlcNAc)2 (Man)9 (Asn)1 <=> (Glc)1 (GlcNAc)2 (Man)9 (Asn)1. H2O + G00171 <=> D-Glucose + G00010 (R05980, EC 3.2.1.207). Catalysed by mannosyl-oligosaccharide alpha-1,3-glucosidase: 107769613, 107783705.
3. (Glc)1 (GlcNAc)2 (Man)9 (Asn)1 <=> (GlcNAc)2 (Man)9 (Asn)1. H2O + G00010 <=> D-Glucose + G00011 (R05981, EC 3.2.1.207). Catalysed by mannosyl-oligosaccharide alpha-1,3-glucosidase: 107769613, 107783705.
4. (GlcNAc)2 (Man)9 (Asn)1 <=> (GlcNAc)2 (Man)8 (Asn)1. H2O + G00011 <=> D-Mannose + G10694 (R06722, EC 3.2.1.209). Catalysed by endoplasmic reticulum Man9GlcNAc2 1,2-alpha-mannosidase: 107782104, 107783782.
5. (GlcNAc)2 (Man)8 (Asn)1 <=> (GlcNAc)2 (Man)5 (Asn)1. G10694 + 3 H2O <=> G00012 + 3 D-Mannose (R12479, EC 3.2.1.113). Catalysed by mannosyl-oligosaccharide alpha-1,2-mannosidase: 107770739, 107801002, 107816107, 107823482.

## Glycogen biosynthesis, glucose-1P => glycogen/starch (module M00854, complete in this genome)
1. D-Glucose 1-phosphate <=> UDP-glucose. UTP + D-Glucose 1-phosphate <=> Diphosphate + UDP-glucose (R00289, EC 2.7.7.64, 2.7.7.9). Catalysed by UTP--glucose-1-phosphate uridylyltransferase: 107779796, 107804975, 107807768, 107810120, 107819480, NtUGPase (107821280); UDP-sugar pyrophosphorylase: 107804078, 107808766; UTP---glucose-1-phosphate uridylyltransferase: 107775776, 107803556.
2. UDP-glucose <=> Amylose. UDP-glucose + Amylose <=> UDP + Amylose (R00292, EC 2.4.1.242). Catalysed by granule-bound starch synthase: GBSS1 (107759522), GBSSI (107829009).
3. From the substrate of step 1: D-Glucose 1-phosphate <=> ADP-glucose. ATP + D-Glucose 1-phosphate <=> Diphosphate + ADP-glucose (R00948, EC 2.7.7.27). Catalysed by glucose-1-phosphate adenylyltransferase: 107762694, 107774582, 107777204, AGP (107798981), agpL3 (107806492), 107810749, 107816398, 107816541, 107826565, 107830523.
4. ADP-glucose <=> Amylose. ADP-glucose + Amylose <=> ADP + Amylose (R02421, EC 2.4.1.21, 2.4.1.242). Catalysed by starch synthase: 107760348, 107761251, 107766543, 107770809, 107776230, SS2 (107778346), 107780738, 107801864, 107807810, 107807888, 107811519, 107812614, 107819506, 107829978; granule-bound starch synthase: GBSS1, GBSSI.
5. Amylose <=> Starch (R02110, EC 2.4.1.18). Catalysed by 1,4-alpha-glucan branching enzyme: 107778845, 107781906, SBE (107792156), 107794628, 107826241, 107827216.

## Molybdenum cofactor biosynthesis, GTP => molybdenum cofactor (module M00880, complete in this genome)
1. GTP <=> (8S)-3',8-Cyclo-7,8-dihydroguanosine 5'-triphosphate. GTP + S-Adenosyl-L-methionine + Reduced acceptor <=> (8S)-3',8-Cyclo-7,8-dihydroguanosine 5'-triphosphate + 5'-Deoxyadenosine + L-Methionine + Acceptor (R09394, EC 4.1.99.22). Catalysed by GTP 3',8-cyclase: 107780849, 107791203.
2. (8S)-3',8-Cyclo-7,8-dihydroguanosine 5'-triphosphate <=> Precursor Z. (8S)-3',8-Cyclo-7,8-dihydroguanosine 5'-triphosphate + H2O <=> Precursor Z + Diphosphate (R11372, EC 4.6.1.17). Catalysed by cyclic pyranopterin monophosphate synthase: 107760815, 107784730.
3. Precursor Z <=> Molybdopterin. Precursor Z + 2 Thiocarboxy-[sulfur-carrier protein] <=> Molybdopterin + 2 Sulfur-carrier protein (R09395, EC 2.8.1.12). Catalysed by molybdopterin synthase catalytic subunit: 107762931, 107805143.
4. Molybdopterin <=> Adenylated molybdopterin. ATP + Molybdopterin <=> Diphosphate + Adenylated molybdopterin (R09726, EC 2.7.7.75). Catalysed by gephyrin: 107812843, 107822561.
5. Adenylated molybdopterin <=> Molybdoenzyme molybdenum cofactor. Adenylated molybdopterin + Molybdate <=> Molybdoenzyme molybdenum cofactor + AMP + H2O (R09735, EC 2.10.1.1). Catalysed by gephyrin: 107812843, 107822561.

## Adenine ribonucleotide biosynthesis, IMP => ADP,ATP (module M00049, complete in this genome)
1. IMP <=> N6-(1,2-Dicarboxyethyl)-AMP. GTP + IMP + L-Aspartate <=> GDP + Orthophosphate + N6-(1,2-Dicarboxyethyl)-AMP (R01135, EC 6.3.4.4). Catalysed by adenylosuccinate synthase: 107762705, 107766315, 107788158, AMPSase (107819886).
2. N6-(1,2-Dicarboxyethyl)-AMP <=> AMP. N6-(1,2-Dicarboxyethyl)-AMP <=> Fumarate + AMP (R01083, EC 4.3.2.2). Catalysed by adenylosuccinate lyase: 107773133, 107788150, purB, 107810797.
3. AMP <=> ADP. ATP + AMP <=> 2 ADP (R00127, EC 2.7.4.3). Catalysed by adenylate kinase: 107762502, 107770764, 107772238, 107778794, 107784862, 107798713, 107800414, 107804652, 107805011, 107805684, 107805894, 107806756, 107809513, 107815755, 107826177, 107831281, 107831765; adenylate kinase: 107773218, 107811334.
4. ADP <=> ATP. ATP + NDP <=> ADP + Nucleoside triphosphate (R00331, EC 2.7.4.6). Catalysed by nucleoside-diphosphate kinase: 107762688, NDPK2, 107768706, 107771678, 107776175, 107782115, 107790563, 107805583, 107814371, 107816394, 107817868, 107825581, 107829496.

## Abscisic acid biosynthesis, plants, 9'-cis-neoxanthin/9-cis-violaxanthin => abscisic acid (module M00372, complete in this genome)
1. 9'-cis-Neoxanthin <=> Xanthoxin. 9'-cis-Neoxanthin + Oxygen <=> Xanthoxin + C25-Allenic-apo-aldehyde (R06952, EC 1.13.11.51). Catalysed by 9-cis-epoxycarotenoid dioxygenase: 107767418, 107782076, CCD4 (107791323), NCED3 (107799511), 107801738, 107814412, 107815312, NCED3-2 (107822968), CCD4 (107823578), NCED3 (107827644).
2. New starting compound: 9-cis-Violaxanthin <=> Xanthoxin. 9-cis-Violaxanthin + Oxygen <=> Xanthoxin + C25-Epoxy-apo-aldehyde (R06953, EC 1.13.11.51). Catalysed by 9-cis-epoxycarotenoid dioxygenase: 107767418, 107782076, CCD4, NCED3, 107801738, 107814412, 107815312, NCED3-2.
3. Xanthoxin <=> Abscisic aldehyde. Xanthoxin + NAD+ <=> Abscisic aldehyde + NADH + H+ (R06954, EC 1.1.1.288). Catalysed by xanthoxin dehydrogenase: 107760487, 107765743, 107765752, 107778136.
4. Abscisic aldehyde <=> Abscisate. Abscisic aldehyde + H2O + Oxygen <=> Abscisate + Hydrogen peroxide (R06957, EC 1.2.3.14). Catalysed by abscisic-aldehyde oxidase: 107759354, 107768490, 107784015, 107788517, 107802049, 107830961.

## Sphingosine biosynthesis (module M00099, complete in this genome)
1. Palmitoyl-CoA <=> 3-Dehydrosphinganine. Palmitoyl-CoA + L-Serine <=> 3-Dehydrosphinganine + CoA + CO2 (R01281, EC 2.3.1.50). Catalysed by serine palmitoyltransferase: 107770386, 107795207, 107798499, 107801073, NtLCB2 (107808909), 107822881.
2. 3-Dehydrosphinganine <=> Sphinganine. Sphinganine + NADP+ <=> 3-Dehydrosphinganine + NADPH + H+ (R02978, EC 1.1.1.102). Catalysed by 3-dehydrosphinganine reductase: 107782703, 107785912, 107790734, 107825367.
3. Sphinganine <=> Dihydroceramide. Reaction R06517. No gene is listed for this step.
4. Dihydroceramide <=> N-Acylsphingosine. Dihydroceramide + 2 Ferrocytochrome b5 + Oxygen + 2 H+ <=> N-Acylsphingosine + 2 Ferricytochrome b5 + 2 H2O (R06519, EC 1.14.19.17). Catalysed by sphingolipid 4-desaturase/C4-monooxygenase: 107806069, 107807159, 107808948.
5. N-Acylsphingosine <=> Sphingosine. N-Acylsphingosine + H2O <=> Fatty acid + Sphingosine (R01494, EC 3.5.1.23). Catalysed by neutral ceramidase: 107777774, 107796667, 107821788, 107829744.

## C4-dicarboxylic acid cycle, NADP - malic enzyme type (module M00172, complete in this genome)
1. Phosphoenolpyruvate <=> Oxaloacetate. Reaction R00345 (107759530, 107762239, 107763355, PEPC, 107798381, 107799672, 107807412, 107825450, 107830003, 107830408), as in step 1 of module M00171.
2. Oxaloacetate <=> (S)-Malate. (S)-Malate + NADP+ <=> Oxaloacetate + NADPH + H+ (R00343, EC 1.1.1.82). Catalysed by malate dehydrogenase (NADP+): 107769200, chMDH (107776723), 107778629.
3. (S)-Malate <=> Pyruvate + CO2. (S)-Malate + NADP+ <=> Pyruvate + CO2 + NADPH + H+ (R00216, EC 1.1.1.40). Catalysed by malate dehydrogenase (oxaloacetate-decarboxylating)(NADP+): 107765028, 107772805, 107778847, 107804419, 107820287, 107828338, 107832374.
4. Pyruvate <=> Phosphoenolpyruvate. Reaction R00206 (107776231, 107780718), as in step 8 of module M00171.

## Glycine cleavage system (module M00621, complete in this genome)
1. Glycine + Lipoylprotein <=> [Protein]-S8-aminomethyldihydrolipoyllysine + CO2 (R03425, EC 1.4.4.2). Catalysed by glycine cleavage system P protein (glycine dehydrogenase): 107781010, 107783010.
2. [Protein]-S8-aminomethyldihydrolipoyllysine + Tetrahydrofolate <=> Dihydrolipoylprotein + 5,10-Methylenetetrahydrofolate + Ammonia (R04125, EC 2.1.2.10). Catalysed by glycine cleavage system T protein (aminomethyltransferase): 107783755, 107805971.
3. Dihydrolipoylprotein <=> Lipoylprotein. Dihydrolipoylprotein + NAD+ <=> Lipoylprotein + NADH + H+ (R03815, EC 1.8.1.4). Catalysed by dihydrolipoyl dehydrogenase: 107782283, 107783795, 107794842, 107802918, 107803150, 107813704, 107816379, 107821052, 107822944, 107823550.
4. From the substrate of step 2: Glycine + Tetrahydrofolate <=> Ammonia + 5,10-Methylenetetrahydrofolate. Reaction R01221 (107781010, 107783010, 107782283, 107783795, 107794842, 107802918, 107803150, 107813704, 107816379, 107821052, 107822944, 107823550, 107783755, 107805971, 107772739, 107775371, 107776144, 107778948, 107785161, 107805221, 107820179, 107830384), as in step 10 of module M00532.

## Leucine biosynthesis, 2-oxoisovalerate => 2-oxoisocaproate (module M00432, complete in this genome)
1. 3-Methyl-2-oxobutanoic acid + Acetyl-CoA <=> alpha-Isopropylmalate. alpha-Isopropylmalate + CoA <=> Acetyl-CoA + 3-Methyl-2-oxobutanoic acid + H2O (R01213, EC 2.3.3.13). Catalysed by 2-isopropylmalate synthase: 107760648, 107771263, 107772561, 107791752, 107808199, 107822963.
2. alpha-Isopropylmalate => (2R,3S)-3-Isopropylmalate. alpha-Isopropylmalate <=> 2-Isopropylmaleate + H2O (R03968, EC 4.2.1.33). Catalysed by 3-isopropylmalate/(R)-2-methylmalate dehydratase large subunit: 107788624, 107788625, 107796306, 107796699; 3-isopropylmalate/(R)-2-methylmalate dehydratase small subunit: 107766175, 107827504, 107827507. Then: (2R,3S)-3-Isopropylmalate <=> 2-Isopropylmaleate + H2O (R04001, EC 4.2.1.33). Catalysed by 3-isopropylmalate/(R)-2-methylmalate dehydratase large subunit: 107788624, 107788625, 107796306, 107796699; 3-isopropylmalate/(R)-2-methylmalate dehydratase small subunit: 107766175, 107827504, 107827507.
3. (2R,3S)-3-Isopropylmalate <=> 4-Methyl-2-oxopentanoate. (2R,3S)-3-Isopropylmalate + NAD+ <=> (2S)-2-Isopropyl-3-oxosuccinate + NADH + H+ (R04426, EC 1.1.1.85). Catalysed by 3-isopropylmalate dehydrogenase: 107760060, 107784121. Then: 4-Methyl-2-oxopentanoate + CO2 <=> (2S)-2-Isopropyl-3-oxosuccinate (R01652). Non-enzymatic.

## Fatty acid biosynthesis, initiation (module M00082, complete in this genome)
1. Acetyl-CoA <=> Malonyl-CoA. ATP + Acetyl-CoA + HCO3- <=> ADP + Orthophosphate + Malonyl-CoA (R00742, EC 6.4.1.2). Catalysed by acetyl-CoA carboxylase, biotin carboxylase subunit: ACC (107802092), 107826689; acetyl-CoA carboxylase carboxyl transferase subunit alpha: 107784825, 107785788, 107789406, 107826042; acetyl-CoA carboxylase carboxyl transferase subunit beta: accD (800510); acetyl-CoA carboxylase biotin carboxyl carrier protein: 107765648, 107788710, 107799007, 107802076, 107808419, 107824113; acetyl-CoA carboxylase / biotin carboxylase 1: 107789614, 107793469.
2. Malonyl-CoA <=> Malonyl-[acyl-carrier protein]. Malonyl-CoA + Acyl-carrier protein <=> CoA + Malonyl-[acyl-carrier protein] (R01626, EC 2.3.1.39). Catalysed by [acyl-carrier-protein] S-malonyltransferase: MT (107762659), 107822543.
3. From the substrate of step 1: Acetyl-CoA <=> Acetyl-[acyl-carrier protein]. Reaction R01624. No gene is listed for this step.
4. Acetyl-[acyl-carrier protein] + Malonyl-[acyl-carrier protein] <=> Acetoacetyl-[acp]. Reaction R04355 (107763810, 107764303, 107767494, 107767758, 107775757, 107784232, 107785228, 107798358, 107803192, 107815106, 107821128, 107822012), as in step 1 of module M00083.
Alternative to steps 3-4: Acetyl-CoA + Malonyl-[acyl-carrier protein] <=> Acetoacetyl-[acp]. Acetyl-CoA + Malonyl-[acyl-carrier protein] <=> Acetoacetyl-[acp] + CoA + CO2 (R10707, EC 2.3.1.180). Catalysed by 3-oxoacyl-[acyl-carrier-protein] synthase III: 107759958, 107815403, KAS (107828291), 107829908.

## Triacylglycerol biosynthesis (module M00089, complete in this genome)
1. sn-Glycerol 3-phosphate <=> 1-Acyl-sn-glycerol 3-phosphate. sn-Glycerol 3-phosphate + Acyl-CoA <=> 1-Acyl-sn-glycerol 3-phosphate + CoA (R00851, EC 2.3.1.15). Catalysed by glycerol-3-phosphate O-acyltransferase: 107768804, 107796734; glycerol-3-phosphate acyltransferase: 107759074, 107764226, 107787089, 107789855, 107794605, 107799305, 107799320, 107799614, 107808659, 107824226, 107827564, 107828763, 107829031.
2. 1-Acyl-sn-glycerol 3-phosphate <=> Phosphatidate. Phosphatidate + CoA <=> 1-Acyl-sn-glycerol 3-phosphate + Acyl-CoA (R02241, EC 2.3.1.51). Catalysed by 1-acyl-sn-glycerol-3-phosphate acyltransferase: 107763278, 107799611, 107816031; lysocardiolipin and lysophospholipid acyltransferase: 107765480, 107768249, 107774856, 107793710, 107821334; lysophospholipid acyltransferase: 107766782, 107791382, 107798258, 107823864; lysophosphatidic acid acyltransferase / lysophosphatidylinositol acyltransferase: 107762164, 107802741, 107814856, 107815233; TAG lipase / steryl ester hydrolase / phospholipase A2 / LPA acyltransferase: 107776305, 107786500, 107786666, 107807884.
3. Phosphatidate <=> 1,2-Diacyl-sn-glycerol. Phosphatidate + H2O <=> 1,2-Diacyl-sn-glycerol + Orthophosphate (R02239, EC 3.1.3.4). Catalysed by phosphatidate phosphatase LPIN: 107772144, 107772145, 107794090, 107806648, 107808338, 107808344, 107825887.
4. 1,2-Diacyl-sn-glycerol <=> Triacylglycerol. Triacylglycerol + CoA <=> 1,2-Diacyl-sn-glycerol + Acyl-CoA (R02251, EC 2.3.1.20). Catalysed by diacylglycerol O-acyltransferase 1: 107784357, 107789692, DAGAT (107821867), 107830919; diacylglycerol O-acyltransferase 2, plant: DGAT2 (107779882), 107822720; diacylglycerol O-acyltransferase 3, plant: 107770344, 107811379; diacylglycerol/phytol O-acyltransferase: 107787845, 107795618, 107808813, 107831099.

## Lipoic acid biosynthesis, plants and bacteria, octanoyl-ACP => dihydrolipoyl-E2/H (module M00881, complete in this genome)
1. Octanoyl-[acp] <=> [Lipoyl-carrier protein E2]-N6-octanoyl-L-lysine. Octanoyl-[acp] + Lipoyl-carrier protein E2 <=> [Lipoyl-carrier protein E2]-N6-octanoyl-L-lysine + Acyl-carrier protein (R12427, EC 2.3.1.181). Catalysed by lipoyl(octanoyl) transferase: 107790027, 107822010.
